Ubiquinone and other terpenoid-quinone biosynthesis - Listeria monocytogenes J0161
KEGG pathway lmj00130
Organism: Listeria monocytogenes J0161 (Prokaryotes > Bacteria > Bacilli > Listeria)
The steps and any description are KEGG's general ones. This genome's genes are matched to them by orthology.
Class: Metabolism > Metabolism of cofactors and vitamins

Ubiquinone (UQ), also called coenzyme Q, and plastoquinone (PQ) are electron carriers in oxidative phosphorylation and photosynthesis, respectively. The quinoid nucleus of ubiquinone is derived from the shikimate pathway; 4-hydroxybenzoate is directly formed from chorismate in bacteria, while it can be formed from either chorismate or tyrosine in yeast. The following biosynthesis of terpenoid moiety involves reactions of prenylation, decarboxylation, and three hydroxylations alternating with three methylations. The order of these reactions are somewhat different between bacteria and yeast. Phylloquinone (vitamin K1), menaquinone (vitamin K2), and tocopherol (vitamin E) are fat-soluble vitamins. Phylloquinone is a compound present in all photosynthetic plants serving as a cofactor for photosystem I-mediated electron transport. Menaquinone is an obligatory component of the electron-transfer pathway in bacteria.

## Menaquinone biosynthesis, chorismate (+ polyprenyl-PP) => menaquinol (module M00116, complete in this genome)
(1) Chorismate <=> Isochorismate (R01717, EC 5.4.4.2). Catalysed by menaquinone-specific isochorismate synthase: LMOG_00009.
(2) Isochorismate => 2-Succinyl-5-enolpyruvyl-6-hydroxy-3-cyclohexene-1-carboxylate. Isochorismate + 2-Oxoglutarate <=> 2-Succinyl-5-enolpyruvyl-6-hydroxy-3-cyclohexene-1-carboxylate + CO2 (R08165, EC 2.2.1.9). Catalysed by 2-succinyl-5-enolpyruvyl-6-hydroxy-3-cyclohexene-1-carboxylate synthase: LMOG_00010.
(3) 2-Succinyl-5-enolpyruvyl-6-hydroxy-3-cyclohexene-1-carboxylate => (1R,6R)-6-Hydroxy-2-succinylcyclohexa-2,4-diene-1-carboxylate. 2-Succinyl-5-enolpyruvyl-6-hydroxy-3-cyclohexene-1-carboxylate <=> (1R,6R)-6-Hydroxy-2-succinylcyclohexa-2,4-diene-1-carboxylate + Pyruvate (R08166, EC 4.2.99.20). Catalysed by 2-succinyl-6-hydroxy-2,4-cyclohexadiene-1-carboxylate synthase: LMOG_00011.
(4) (1R,6R)-6-Hydroxy-2-succinylcyclohexa-2,4-diene-1-carboxylate => 2-Succinylbenzoate. 2-Succinylbenzoate + H2O <=> (1R,6R)-6-Hydroxy-2-succinylcyclohexa-2,4-diene-1-carboxylate (R04031, EC 4.2.1.113). Catalysed by o-succinylbenzoate synthase: LMOG_02342.
(5) 2-Succinylbenzoate => 2-Succinylbenzoyl-CoA. ATP + 2-Succinylbenzoate + CoA <=> AMP + Diphosphate + 2-Succinylbenzoyl-CoA (R04030, EC 6.2.1.26). Catalysed by o-succinylbenzoate---CoA ligase: LMOG_00013.
(6) 2-Succinylbenzoyl-CoA <=> 1,4-Dihydroxy-2-naphthoyl-CoA. 2-Succinylbenzoyl-CoA <=> 1,4-Dihydroxy-2-naphthoyl-CoA + H2O (R07263, EC 4.1.3.36). Catalysed by naphthoate synthase: LMOG_00012.
(7) 1,4-Dihydroxy-2-naphthoyl-CoA => 1,4-Dihydroxy-2-naphthoate. 1,4-Dihydroxy-2-naphthoyl-CoA + H2O <=> 1,4-Dihydroxy-2-naphthoate + CoA (R07262, EC 3.1.2.28). Catalysed by 1,4-dihydroxy-2-naphthoyl-CoA hydrolase: LMOG_03200.
(8) 1,4-Dihydroxy-2-naphthoate + all-trans-Polyprenyl diphosphate => Demethylmenaquinol. all-trans-Polyprenyl diphosphate + 1,4-Dihydroxy-2-naphthoate <=> Demethylmenaquinol + Diphosphate + CO2 (R10757, EC 2.5.1.74). Catalysed by 1,4-dihydroxy-2-naphthoate polyprenyltransferase: LMOG_00007.
(9) Demethylmenaquinol => Menaquinol. Demethylmenaquinol + S-Adenosyl-L-methionine <=> Menaquinol + S-Adenosyl-L-homocysteine (R09736, EC 2.1.1.163). Catalysed by demethylmenaquinone methyltransferase / 2-methoxy-6-polyprenyl-1,4-benzoquinol methylase: LMOG_01310.

## Further reactions
  2-Methoxy-6-all-trans-polyprenyl-1,4-benzoquinol => 5-Methoxy-2-methyl-3-(all-trans-polyprenyl)benzene-1,4-diol. S-Adenosyl-L-methionine + 2-Methoxy-6-all-trans-polyprenyl-1,4-benzoquinol <=> S-Adenosyl-L-homocysteine + 5-Methoxy-2-methyl-3-(all-trans-polyprenyl)benzene-1,4-diol (R09737, EC 2.1.1.201). Catalysed by demethylmenaquinone methyltransferase / 2-methoxy-6-polyprenyl-1,4-benzoquinol methylase: LMOG_01310.
  Phylloquinone => Phylloquinol. Phylloquinone + NADH + H+ <=> Phylloquinol + NAD+ (R03816, EC 1.6.5.2). Catalysed by NAD(P)H dehydrogenase (quinone): LMOG_03230; NAD(P)H dehydrogenase (quinone): LMOG_02640.
  Menaquinone => Menaquinol. Menaquinone + H+ + NADH <=> Menaquinol + NAD+ (R02964, EC 1.6.5.2). Catalysed by NAD(P)H dehydrogenase (quinone): LMOG_03230; NAD(P)H dehydrogenase (quinone): LMOG_02640.
  2-Polyprenyl-6-methoxy-1,4-benzoquinone + S-Adenosyl-L-methionine <=> 2-Polyprenyl-3-methyl-6-methoxy-1,4-benzoquinone + S-Adenosyl-L-homocysteine (R08774). Catalysed by demethylmenaquinone methyltransferase / 2-methoxy-6-polyprenyl-1,4-benzoquinol methylase: LMOG_01310.

## Modules complete in this genome
  Menaquinone biosynthesis, chorismate (+ polyprenyl-PP) => menaquinol (M00116)
